One subsystem of The Consensus Genome-Scale Metabolic Model of Yeast (hongzhonglu/digital_cell_course), a genome-scale metabolic model of Saccharomyces cerevisiae S288C: 210 reactions and 90 genes.

- ATP [cytoplasm] + H2O [cytoplasm] → ADP [cytoplasm] + H+ [extracellular] + phosphate [cytoplasm]. ATPase, cytosolic (EC 3.6.1.5, 3.6.3.6), encoded by (PMP1 and PMP2 and PMA1) or (PMP1 and PMP2 and PMA2) or YND1. PMID 10409709.
- (R,R)-2,3-butanediol [cytoplasm] ⇌ (R,R)-2,3-butanediol [extracellular]. (R,R)-butanediol transport, no gene assigned. PMID 10938079.
- 2-methylbutyl acetate [cytoplasm] → 2-methylbutyl acetate [extracellular]. 2-methylbutyl transport, no gene assigned. PMID 10653746.
- 5-formyltetrahydrofolic acid [extracellular] ⇌ 5-formyltetrahydrofolic acid [cytoplasm]. 5-formyltetrahydrofolic acid transport, no gene assigned. PMID 8573145.
- ethyl acetate [cytoplasm] → ethyl acetate [extracellular]. acetic ester transport, no gene assigned. PMID 10653746.
- adenine [extracellular] + H+ [extracellular] → adenine [cytoplasm] + H+ [cytoplasm]. adenine transport, encoded by FCY2 or FCY21 or FCY22.
- ammonium [extracellular] ⇌ ammonium [cytoplasm]. ammonia transport, encoded by ATO3 or MEP1 or MEP2 or MEP3. PMID 12966084.
- choline [extracellular] + H+ [extracellular] → choline [cytoplasm] + H+ [cytoplasm]. choline transport, encoded by HNM1.
- cytosine [extracellular] + H+ [extracellular] → cytosine [cytoplasm] + H+ [cytoplasm]. cytosine transport, encoded by FCY2 or FCY21 or FCY22 or TPN1.
- D-fructose [extracellular] → D-fructose [cytoplasm]. D-fructose transport, encoded by HXT15 or HXT7 or HXT6 or HXT3 or HXT13 or HXT10 or HXT4 or HXT1 or HXT5 or HXT8 or HXT9 or HXT16 or HXT2 or HXT17 or HXT11. equation curated (Issue #332)
- D-mannose [extracellular] + H+ [extracellular] → D-mannose [cytoplasm] + H+ [cytoplasm]. D-mannose transport, encoded by HXT15 or HXT7 or HXT1 or HXT6 or HXT3 or HXT13 or HXT10 or HXT5 or HXT8 or HXT9 or HXT16 or HXT17 or HXT11.
- episterol [extracellular] ⇌ episterol [cytoplasm]. episterol transport, encoded by PDR11 or AUS1. PMID 12077145.
- ergosterol [extracellular] ⇌ ergosterol [cytoplasm]. ergosterol transport, encoded by PDR11 or AUS1. PMID 12077145.
- ethanolamine [extracellular] ⇌ ethanolamine [cytoplasm]. ethanolamine transport, encoded by HNM1. PMID 15201274.
- fecosterol [extracellular] ⇌ fecosterol [cytoplasm]. fecosterol transport, encoded by PDR11 or AUS1. PMID 12077145.
- folate [extracellular] ⇌ folate [cytoplasm]. folic acid transport, no gene assigned. PMID 15215118.
- D-glucose [extracellular] → D-glucose [cytoplasm]. glucose transport, encoded by HXT15 or MPH2 or HXT7 or HXT6 or HXT3 or STL1 or HXT13 or HXT10 or HXT4 or HXT1 or HXT5 or HXT8 or HXT9 or HXT16 or MPH3 or GAL2 or HXT2 or HXT17 or HXT11 or CIN10. PMID 10618490.
- glutathione [extracellular] → glutathione [cytoplasm]. glutathione transport, encoded by OPT1. PMID 10788431.
- glycerol [extracellular] + H+ [extracellular] → glycerol [cytoplasm] + H+ [cytoplasm]. glycerol transport, encoded by STL1 or GUP1 or GUP2. PMID 15703210, 21623372.
- H+ [extracellular] + L-glycine [extracellular] ⇌ H+ [cytoplasm] + L-glycine [cytoplasm]. glycine transport, encoded by AGP1 or GAP1 or TAT2 or PUT4 or DIP5. PMID 9573211.
- guanine [extracellular] + H+ [extracellular] ⇌ guanine [cytoplasm] + H+ [cytoplasm]. guanine transport, encoded by FCY2 or FCY21 or FCY22.
- H+ [extracellular] + myo-inositol [extracellular] → H+ [cytoplasm] + myo-inositol [cytoplasm]. inositol transport, encoded by ITR1 or ITR2.
- iron(2+) [extracellular] → iron(2+) [cytoplasm]. iron (II) transport, encoded by FET4 or FET3. PMID 9115232.
- isoamyl acetate [cytoplasm] → isoamyl acetate [extracellular]. isoamyl acetate transport, no gene assigned. PMID 10653746.
- isobutyl acetate [cytoplasm] → isobutyl acetate [extracellular]. isobutyl acetate transport, no gene assigned. PMID 10653746.
- H+ [extracellular] + L-alanine [extracellular] ⇌ H+ [cytoplasm] + L-alanine [cytoplasm]. L-alanine transport, encoded by AGP1 or GAP1 or PUT4 or DIP5. PMID 7495881, 9489675.
- H+ [extracellular] + L-asparagine [extracellular] ⇌ H+ [cytoplasm] + L-asparagine [cytoplasm]. L-asparagine transport, encoded by AGP1 or GNP1 or GAP1 or DIP5. PMID 8660458.
- H+ [extracellular] + L-aspartate [extracellular] ⇌ H+ [cytoplasm] + L-aspartate [cytoplasm]. L-aspartate transport, encoded by AGP3 or GAP1 or DIP5.
- H+ [extracellular] + L-cysteine [extracellular] ⇌ H+ [cytoplasm] + L-cysteine [cytoplasm]. L-cystine transport, encoded by BAP2 or TAT1 or AGP1 or BAP3 or GNP1 or GAP1 or TAT2. PMID 9573211.
- H+ [extracellular] + L-glutamate [extracellular] ⇌ H+ [cytoplasm] + L-glutamate [cytoplasm]. L-glutamate transport, encoded by AGP1 or AGP3 or GAP1 or DIP5.
- H+ [extracellular] + L-glutamine [extracellular] ⇌ H+ [cytoplasm] + L-glutamine [cytoplasm]. L-glutamine transport, encoded by AGP1 or GNP1 or GAP1 or DIP5.
- H+ [extracellular] + L-histidine [extracellular] ⇌ H+ [cytoplasm] + L-histidine [cytoplasm]. L-histidine transport, encoded by TAT1 or HIP1 or GAP1.
- H+ [extracellular] + L-isoleucine [extracellular] ⇌ H+ [cytoplasm] + L-isoleucine [cytoplasm]. L-isoleucine transport, encoded by BAP2 or TAT1 or AGP1 or BAP3 or GAP1.
- H+ [extracellular] + L-leucine [extracellular] ⇌ H+ [cytoplasm] + L-leucine [cytoplasm]. L-leucine transport, encoded by BAP2 or TAT1 or AGP1 or BAP3 or GNP1 or GAP1.
- H+ [extracellular] + L-lysine [extracellular] ⇌ H+ [cytoplasm] + L-lysine [cytoplasm]. L-lysine transport, encoded by GAP1 or LYP1.
- H+ [extracellular] + L-methionine [extracellular] ⇌ H+ [cytoplasm] + L-methionine [cytoplasm]. L-methionine transport, encoded by BAP2 or AGP1 or BAP3 or GNP1 or MUP1 or MUP3 or GAP1.
- H+ [extracellular] + L-phenylalanine [extracellular] ⇌ H+ [cytoplasm] + L-phenylalanine [cytoplasm]. L-phenylalanine transport, encoded by BAP2 or AGP1 or BAP3 or GAP1 or TAT2.
- H+ [extracellular] + L-serine [extracellular] ⇌ H+ [cytoplasm] + L-serine [cytoplasm]. L-serine transport, encoded by AGP1 or GNP1 or AGP3 or GAP1 or DIP5 or TMS1.
- H+ [extracellular] + L-threonine [extracellular] ⇌ H+ [cytoplasm] + L-threonine [cytoplasm]. L-threonine transport, encoded by AGP1 or GNP1 or GAP1. PMID 9489675.
- H+ [extracellular] + L-tryptophan [extracellular] ⇌ H+ [cytoplasm] + L-tryptophan [cytoplasm]. L-tryptophan transport, encoded by BAP2 or TAT1 or BAP3 or GAP1 or TAT2. PMID 9573211.
- H+ [extracellular] + L-tyrosine [extracellular] ⇌ H+ [cytoplasm] + L-tyrosine [cytoplasm]. L-tyrosine transport, encoded by BAP2 or TAT1 or AGP1 or BAP3 or GAP1 or TAT2.
- H+ [extracellular] + L-valine [extracellular] ⇌ H+ [cytoplasm] + L-valine [cytoplasm]. L-valine transport, encoded by BAP2 or TAT1 or AGP1 or BAP3 or GAP1.
- lanosterol [extracellular] ⇌ lanosterol [cytoplasm]. lanosterol transport, encoded by PDR11 or AUS1. PMID 12077145.
- H+ [extracellular] + maltose [extracellular] → H+ [cytoplasm] + maltose [cytoplasm]. maltose transport, encoded by MAL31 or MPH2 or MAL11 or MPH3. PMID 7483839.
- nicotinate [extracellular] ⇌ nicotinate [cytoplasm]. nicotinate transport, encoded by TNA1. PMID 10869563.
- phenethyl acetate [cytoplasm] → phenethyl acetate [extracellular]. phenethyl acetate transport, no gene assigned. PMID 10653746.
- H+ [extracellular] + phosphate [extracellular] ⇌ H+ [cytoplasm] + phosphate [cytoplasm]. phosphate transport, encoded by PHO89 or PHO87 or PHO90 or PHO84 or PHO91.
- H+ [extracellular] + potassium [extracellular] ⇌ H+ [cytoplasm] + potassium [cytoplasm]. potassium transport, encoded by NHX1 or TRK1. PMID 3043197.
- H+ [cytoplasm] + putrescine [extracellular] ⇌ H+ [extracellular] + putrescine [cytoplasm]. putrescine transport, encoded by TPO1 or TPO4. PMID 9920864.
- H+ [extracellular] + S-adenosyl-L-methionine [extracellular] → H+ [cytoplasm] + S-adenosyl-L-methionine [cytoplasm]. S-adenosyl-L-methionine transport, encoded by SAM3.
- H+ [extracellular] + sodium [cytoplasm] ⇌ H+ [cytoplasm] + sodium [extracellular]. sodium proton antiporter, encoded by NHX1 or NHA1.
- H+ [cytoplasm] + spermidine [extracellular] ⇌ H+ [extracellular] + spermidine [cytoplasm]. spermidine transport, encoded by AGP2 or DUR3 or GAP1 or TPO1 or TPO4 or SAM3. PMID 17218313, 9920864.
- H+ [cytoplasm] + spermine [extracellular] ⇌ H+ [extracellular] + spermine [cytoplasm]. spermine transport, encoded by TPO2 or TPO1 or TPO4 or TPO3. PMID 9920864.
- sulphate [extracellular] → sulphate [cytoplasm]. sulfate uniport, encoded by SUL1 or SUL2.
- taurine [cytoplasm] ⇌ taurine [extracellular]. taurine transport, no gene assigned. PMID 8293962.
- H2O [extracellular] ⇌ H2O [cytoplasm]. water diffusion, encoded by AQY2 or AQY1. PMID 9765289.
- 2-isopropylmalate [cytoplasm] ⇌ 2-isopropylmalate [extracellular]. 2-isopropylmalate transport, no gene assigned.
- 2-methylbutanol [cytoplasm] ⇌ 2-methylbutanol [extracellular]. 2-methyl-1-butanol transport, no gene assigned.
- 2-methylbutanal [cytoplasm] ⇌ 2-methylbutanal [extracellular]. 2-methylbutanal transport, no gene assigned.
- isobutyraldehyde [cytoplasm] ⇌ isobutyraldehyde [extracellular]. 2-methylpropanal transport, no gene assigned.
- 2-phenylethanol [extracellular] ⇌ 2-phenylethanol [cytoplasm]. 2-phenylethanol transport, no gene assigned.
- (S)-3-methyl-2-oxopentanoate [extracellular] ⇌ (S)-3-methyl-2-oxopentanoate [cytoplasm]. 3-methyl-oxopentanoate trasport, no gene assigned.
- 3-methylbutanal [cytoplasm] ⇌ 3-methylbutanal [extracellular]. 3-methylbutanal transport, no gene assigned. MetaNetX ID curated (PR #220)
- 4-aminobenzoate [cytoplasm] ⇌ 4-aminobenzoate [extracellular]. 4-aminobenzoate transport, no gene assigned.
- 7,8-diaminononanoate [extracellular] ⇌ 7,8-diaminononanoate [cytoplasm]. 7,8-diaminononanoate transport, no gene assigned.
- acetaldehyde [extracellular] ⇌ acetaldehyde [cytoplasm]. acetaldehyde transport, no gene assigned.
- citrate [extracellular] ⇌ citrate [cytoplasm]. citrate transport, no gene assigned.
- carbon dioxide [cytoplasm] ⇌ carbon dioxide [extracellular]. CO2 transport, no gene assigned.
- alpha-D-glucosamine 6-phosphate [extracellular] ⇌ alpha-D-glucosamine 6-phosphate [cytoplasm]. D-glucosamine 6-phosphate uniport, no gene assigned.
- 2'-deoxyadenosine [extracellular] → 2'-deoxyadenosine [cytoplasm]. deoxyadenosine transport, no gene assigned.
- deoxycytidine [extracellular] → deoxycytidine [cytoplasm]. deoxycytidine transport, no gene assigned.
- 2'-deoxyguanosine [extracellular] → 2'-deoxyguanosine [cytoplasm]. deoxyguanosine transport, no gene assigned.
- 2'-deoxyinosine [extracellular] → 2'-deoxyinosine [cytoplasm]. deoxyinosine transport, no gene assigned.
- dTTP [extracellular] ⇌ dTTP [cytoplasm]. dTTP uniport, no gene assigned.
- ethanol [cytoplasm] ⇌ ethanol [extracellular]. ethanol transport, no gene assigned.
- myristate [extracellular] ⇌ myristate [cytoplasm]. myristate (n-C14:0) transport, no gene assigned.
- fumarate [extracellular] ⇌ fumarate [cytoplasm]. formate transport, no gene assigned.
- glycolaldehyde [extracellular] ⇌ glycolaldehyde [cytoplasm]. glycoaldehyde transport, no gene assigned.
- guanosine [extracellular] → guanosine [cytoplasm]. guanosine transport, no gene assigned.
- H+ [extracellular] → H+ [cytoplasm]. H+ diffusion, no gene assigned.
- hypoxanthine [extracellular] ⇌ hypoxanthine [cytoplasm]. hypoxanthine transport, no gene assigned.
- indol-3-ylacetaldehyde [cytoplasm] ⇌ indol-3-ylacetaldehyde [extracellular]. indole-3-acetaldehyde transport, no gene assigned.
- inosine [extracellular] → inosine [cytoplasm]. inosine transport, no gene assigned.
- isoamylol [cytoplasm] ⇌ isoamylol [extracellular]. isoamyl alcohol transport, no gene assigned.
- isobutanol [cytoplasm] ⇌ isobutanol [extracellular]. isobutyl alcohol transport, no gene assigned.
- L-arabinitol [extracellular] ⇌ L-arabinitol [cytoplasm]. L-arabinitol transport, no gene assigned.
- L-homoserine [extracellular] ⇌ L-homoserine [cytoplasm]. L-homoserine transport, no gene assigned.
- (S)-malate [extracellular] ⇌ (S)-malate [cytoplasm]. L-malate transport, no gene assigned.
- (S)-malate [extracellular] + 2-oxoglutarate [cytoplasm] ⇌ (S)-malate [cytoplasm] + 2-oxoglutarate [extracellular]. alpha-ketoglutarate/malate transporter, no gene assigned.
- 2-oxoglutarate [extracellular] ⇌ 2-oxoglutarate [cytoplasm]. 2-oxoglutarate transport, no gene assigned.
- L-sorbose [extracellular] ⇌ L-sorbose [cytoplasm]. L-sorbose transport, encoded by HXT15 or HXT7 or HXT6 or HXT3 or HXT13 or HXT10 or HXT4 or HXT5 or HXT8 or HXT9 or HXT16 or HXT17 or HXT11.
- NMN [extracellular] → NMN [cytoplasm]. NMN transport, no gene assigned.
- oxygen [extracellular] ⇌ oxygen [cytoplasm]. O2 transport, no gene assigned.
- oxaloacetate [cytoplasm] ⇌ oxaloacetate [extracellular]. oxaloacetate transport, no gene assigned.
- glutathione disulfide [extracellular] → glutathione disulfide [cytoplasm]. oxidized glutathione uniport, encoded by OPT1.
- adenosine 3',5'-bismonophosphate [extracellular] ⇌ adenosine 3',5'-bismonophosphate [cytoplasm]. PAP uniport, no gene assigned.
- phenylacetaldehyde [cytoplasm] ⇌ phenylacetaldehyde [extracellular]. phenylacetaldehyde transport, no gene assigned.
- succinate [extracellular] ⇌ succinate [cytoplasm]. succinate transport, no gene assigned.
- thymidine [extracellular] ⇌ thymidine [cytoplasm]. thymidine transport, no gene assigned.
- tryptophol [cytoplasm] ⇌ tryptophol [extracellular]. tryptophol transport, no gene assigned.
- 9H-xanthine [extracellular] ⇌ 9H-xanthine [cytoplasm]. xanthine transport, no gene assigned.
- xanthosine [extracellular] → xanthosine [cytoplasm]. xanthosine transport, no gene assigned.
- 14-demethyllanosterol [extracellular] ⇌ 14-demethyllanosterol [cytoplasm]. 14-demethyllanosterol transport, no gene assigned.
- ergosta-5,7,22,24(28)-tetraen-3beta-ol [extracellular] ⇌ ergosta-5,7,22,24(28)-tetraen-3beta-ol [cytoplasm]. ergosta-5,7,22,24(28)-tetraen-3beta-ol transport, no gene assigned.
- octanoate [extracellular] ⇌ octanoate [cytoplasm]. octanoate (n-C8:0) transport, no gene assigned.
- decanoate [extracellular] ⇌ decanoate [cytoplasm]. decanoate (n-C10:0) transport, no gene assigned.
- ATP [cytoplasm] + H2O [cytoplasm] + sterols [extracellular] ⇌ ADP [cytoplasm] + H+ [cytoplasm] + phosphate [cytoplasm] + sterols [cytoplasm]. Broad-range acid phosphatase DET1 (EC 3.1.3.-) (Decreased ergosterol transport protein 1), encoded by DET1 or YOL075C. added after new annotation (PR #142)
- glycerol 2-phosphate(2-) [extracellular] ⇌ glycerol 2-phosphate(2-) [cytoplasm]. glycerol 2-phosphate(2-) transport, no gene assigned. added after the Biolog update (PR #149); bigg:GLYC2Ptex;glycerol 2-phosphate(2-)_P Source | MetaNetX ID curated (PR #220)
- H+ [extracellular] + O-phospho-L-threonine [extracellular] ⇌ H+ [cytoplasm] + O-phospho-L-threonine [cytoplasm]. L-Threonine phosphate transport in via proton symport, no gene assigned. added after the Biolog update (PR #149); seed:rxn11407;O-phospho-L-threonine_P Source
- H+ [extracellular] + guanosine 2'-monophosphate [extracellular] ⇌ H+ [cytoplasm] + guanosine 2'-monophosphate [cytoplasm]. Guanosine transport via proton symport, no gene assigned. added after the Biolog update (PR #149); guanosine 2'-monophosphate_P Source
- H+ [extracellular] + 3'-GMP [extracellular] ⇌ H+ [cytoplasm] + 3'-GMP [cytoplasm]. Guanosine transport via proton symport(for 3'-GMP), no gene assigned. added after the Biolog update (PR #149); 3'-GMP_P Source
- H+ [extracellular] + 2-phosphoglycolate [extracellular] ⇌ H+ [cytoplasm] + 2-phosphoglycolate [cytoplasm]. 2-Phosphoglycolate transport in/out via proton symport, no gene assigned. added after the Biolog update (PR #149); seed:rxn05473;2-phosphoglycolate_P Source
- cysteamine S-phosphate [extracellular] ⇌ cysteamine S-phosphate [cytoplasm]. cysteamine S-phosphate transport via proton symport, no gene assigned. added after the Biolog update (PR #149); cysteamine S-phosphate_P Source
- H+ [extracellular] + 2-aminobutanoate [extracellular] ⇌ H+ [cytoplasm] + 2-aminobutanoate [cytoplasm]. 2-aminobutyrate transport, no gene assigned. added after the Biolog update (PR #149); 2-aminobutanoate_N Source
- H+ [extracellular] + uridine 2'-phosphate [extracellular] ⇌ H+ [cytoplasm] + uridine 2'-phosphate [cytoplasm]. Uridine 2'-phosphate transport in via proton symport, no gene assigned. added after the Biolog update (PR #149); seed:rxn11403;uridine 2'-phosphate_P Source
- H+ [extracellular] + 3'-UMP [extracellular] ⇌ H+ [cytoplasm] + 3'-UMP [cytoplasm]. 3'-UMP transport in via proton symport, no gene assigned. added after the Biolog update (PR #149); seed:rxn05480;3'-UMP_P Source
- H+ [extracellular] + Gly-Met [extracellular] ⇌ H+ [cytoplasm] + Gly-Met [cytoplasm]. Gly-Met transport via proton symport, encoded by DAL5 or PTR2. added after the Biolog update (PR #149); seed:rxn12552;Gly-Met_N Source
- H+ [extracellular] + N-phosphocreatine [extracellular] ⇌ H+ [cytoplasm] + N-phosphocreatine [cytoplasm]. N-phosphocreatine transport, no gene assigned. added after the Biolog update (PR #149); N-phosphocreatine_P Source
- H+ [extracellular] + creatinine [extracellular] ⇌ H+ [cytoplasm] + creatinine [cytoplasm]. creatinine transport, no gene assigned. added after the Biolog update (PR #149); N-phosphocreatine_P Source
- H+ [extracellular] + N(omega)-phospho-L-arginine [extracellular] ⇌ H+ [cytoplasm] + N(omega)-phospho-L-arginine [cytoplasm]. L-arginine phosphate transport in/out via proton symport, no gene assigned. added after the Biolog update (PR #149); seed:rxn05502;N(omega)-phospho-L-arginine_P Source
- H+ [extracellular] + triphosphate [extracellular] ⇌ H+ [cytoplasm] + triphosphate [cytoplasm]. Tripolyphosphate transport in via proton symport, no gene assigned. added after the Biolog update (PR #149); seed:rxn05717;triphosphate_P Source
- H+ [extracellular] + cytidine 2'-phosphate [extracellular] ⇌ H+ [cytoplasm] + cytidine 2'-phosphate [cytoplasm]. Cytidine- 2'- Monophosphate transport in via proton symport, no gene assigned. added after the Biolog update (PR #149); seed:rxn05724;cytidine 2'-phosphate_P Source
- H+ [extracellular] + 2',3'-cyclic UMP [extracellular] ⇌ H+ [cytoplasm] + 2',3'-cyclic UMP [cytoplasm]. 2',3'-Cyclic UMP transport in via proton symport, no gene assigned. added after the Biolog update (PR #149); seed:rxn11402;2',3'-cyclic UMP_P Source
- H+ [extracellular] + 3-sulfino-L-alanine [extracellular] ⇌ H+ [cytoplasm] + 3-sulfino-L-alanine [cytoplasm]. 3-Sulfino-L-alanine transport via proton antiport, no gene assigned. added after the Biolog update (PR #149); seed:rxn12567;3-sulfino-L-alanine_S Source
- 3'-AMP [extracellular] ⇌ 3'-AMP [cytoplasm]. 3AMP transport via diffusion (extracellular to periplasm), no gene assigned. added after the Biolog update (PR #149); seed:rxn07973;3'-AMP_P Source
- H+ [extracellular] + 6-O-alpha-D-glucopyranosyl-D-fructofuranose [extracellular] ⇌ H+ [cytoplasm] + 6-O-alpha-D-glucopyranosyl-D-fructofuranose [cytoplasm]. Palatinose transport in via proton symport, no gene assigned. added after the Biolog update (PR #149); seed:rxn05629;6-O-alpha-D-glucopyranosyl-D-fructofuranose_C Source
- H+ [extracellular] + N-acetyl-L-cysteine [extracellular] ⇌ H+ [cytoplasm] + N-acetyl-L-cysteine [cytoplasm]. Acetylcysteine transport via proton symport, no gene assigned. added after the Biolog update (PR #149); seed:rxn12528;N-acetyl-L-cysteine_S Source
- tetrathionate [extracellular] ⇌ tetrathionate [cytoplasm]. etrathionate transport via diffusion, no gene assigned. added after the Biolog update (PR #149); bigg:TETtex;tetrathionate_S Source
- H+ [extracellular] + 5-dehydro-D-gluconate [extracellular] ⇌ H+ [cytoplasm] + 5-dehydro-D-gluconate [cytoplasm]. 5-Dehydro-D-gluconate transport via proton symport, no gene assigned. added after the Biolog update (PR #149); rhea:28819;5-dehydro-D-gluconate_C Source
- H+ [extracellular] + Ala-Asp [extracellular] ⇌ H+ [cytoplasm] + Ala-Asp [cytoplasm]. ala-L-asp-L transport via proton symport, encoded by DAL5 or PTR2. added after the Biolog update (PR #149); seed:rxn12628;Ala-Asp_N Source
- H+ [extracellular] + 2',3'-cyclic CMP [extracellular] ⇌ H+ [cytoplasm] + 2',3'-cyclic CMP [cytoplasm]. 2',3'-Cyclic CMP transport in via proton symport, no gene assigned. added after the Biolog update (PR #149); seed:rxn11401;2',3'-cyclic CMP_P Source
- methanol [cytoplasm] → methanol [extracellular]. Methanol diffusion, no gene assigned. added after the Biolog update (PR #149); rhea:34871;methyl alpha-D-glucopyranoside_C Source
- H+ [extracellular] + methyl alpha-D-glucopyranoside [extracellular] ⇌ H+ [cytoplasm] + methyl alpha-D-glucopyranoside [cytoplasm]. alpha-Methyl-D-glucoside transport via proton symport, no gene assigned. added after the Biolog update (PR #149); seed:rxn12524;methyl alpha-D-glucopyranoside_C Source | MetaNetX ID curated (PR #220)
- D-tagatose [extracellular] ⇌ D-tagatose [cytoplasm]. D-tagatose uptake via diffusion, encoded by HXT15 or HXT7 or HXT6 or HXT3 or HXT13 or HXT10 or HXT4 or HXT1 or HXT5 or HXT8 or HXT9 or HXT16 or HXT2 or HXT17 or HXT11. added after the Biolog update (PR #149); D-tagatose_C Source
- H+ [extracellular] + Ala-Gln [extracellular] ⇌ H+ [cytoplasm] + Ala-Gln [cytoplasm]. Ala-Gln transport via proton symport, encoded by DAL5 or PTR2. added after the Biolog update (PR #149); seed:rxn12568;Ala-Gln_N Source
- H+ [extracellular] + Ala-Thr [extracellular] ⇌ H+ [cytoplasm] + Ala-Thr [cytoplasm]. Ala-Thr transport via proton symport (extracellular to cytosol), encoded by DAL5 or PTR2. added after the Biolog update (PR #149); Ala-Thr_N Source
- H+ [extracellular] + Gly-Asn [extracellular] ⇌ H+ [cytoplasm] + Gly-Asn [cytoplasm]. Gly-Asn transport via proton symport (extracellular to cytosol), encoded by DAL5 or PTR2. added after the Biolog update (PR #149); Gly-Asn_N Source
- glycerol 1-phosphate [extracellular] ⇌ glycerol 1-phosphate [cytoplasm]. glycerol 1-phosphate transport, no gene assigned. added after the Biolog update (PR #149); glycerol 1-phosphate_P Source
- H+ [extracellular] + O-phosphonatooxy-D-serine(2-) [extracellular] ⇌ H+ [cytoplasm] + O-phosphonatooxy-D-serine(2-) [cytoplasm]. D-O-Phosphoserine transport in/out via proton symport, no gene assigned. added after the Biolog update (PR #149); seed:rxn05639;O-phosphonatooxy-D-serine(2-)_P Source
- H+ [extracellular] + Ala-Glu [extracellular] ⇌ H+ [cytoplasm] + Ala-Glu [cytoplasm]. L-alanyl-L-glutamate transport in via proton symport, encoded by DAL5 or PTR2. added after the Biolog update (PR #149); rhea:35131;Ala-Glu_N Source
- H+ [extracellular] + L-cysteate [extracellular] ⇌ H+ [cytoplasm] + L-cysteate [cytoplasm]. L-Cysteate transport via proton symport, no gene assigned. added after the Biolog update (PR #149); seed:rxn12602;L-cysteate_S Source
- H+ [extracellular] + 2-hydroxyethane-1-sulfonate [extracellular] ⇌ H+ [cytoplasm] + 2-hydroxyethane-1-sulfonate [cytoplasm]. 2-Hydroxyethanesulfonate transport via proton symport, no gene assigned. added after the Biolog update (PR #149); seed:rxn12535;2-hydroxyethane-1-sulfonate_S Source
- H+ [extracellular] + 3-oxalomalate(3-) [extracellular] ⇌ H+ [cytoplasm] + 3-oxalomalate(3-) [cytoplasm]. 3-Oxalomalate transport via proton symport, no gene assigned. added after the Biolog update (PR #149); seed:rxn12545;3-oxalomalate(3-)_C Source
- H+ [extracellular] + Gly-Gln [extracellular] ⇌ H+ [cytoplasm] + Gly-Gln [cytoplasm]. Gly-Gln transport via proton symport, encoded by DAL5 or PTR2. added after the Biolog update (PR #149); seed:rxn12555;Gly-Gln_N Source
- H+ [extracellular] + N(alpha)-acetyl-L-methionine [extracellular] ⇌ H+ [cytoplasm] + N(alpha)-acetyl-L-methionine [cytoplasm]. N-Acetylmethionine transport via proton symport, no gene assigned. added after the Biolog update (PR #149); seed:rxn12570;N(alpha)-acetyl-L-methionine_S Source
- H+ [extracellular] + O(4)-phospho-L-tyrosine [extracellular] ⇌ H+ [cytoplasm] + O(4)-phospho-L-tyrosine [cytoplasm]. Phosphotyrosine transport via proton symport, no gene assigned. added after the Biolog update (PR #149); seed:rxn12580;O(4)-phospho-L-tyrosine_P Source
- H+ [extracellular] + Ala-His [extracellular] ⇌ H+ [cytoplasm] + Ala-His [cytoplasm]. Ala-His transport via proton symport, encoded by DAL5 or PTR2. added after the Biolog update (PR #149); seed:rxn12594;Ala-His_N Source
- thymidine 3'-monophosphate [extracellular] ⇌ thymidine 3'-monophosphate [cytoplasm]. thymidine 3-monophosphate transport, no gene assigned. added after the Biolog update (PR #149); thymidine 3'-monophosphate_P Source
- thymidine 5'-monophosphate [extracellular] ⇌ thymidine 5'-monophosphate [cytoplasm]. thymidine 5-monophosphate transport, no gene assigned. added after the Biolog update (PR #149); thymidine 5'-monophosphate_P Source
- H+ [extracellular] + Gly-Glu [extracellular] ⇌ H+ [cytoplasm] + Gly-Glu [cytoplasm]. Gly-Glu transport via proton symport (extracellular to cytosol), encoded by DAL5 or PTR2. added after the Biolog update (PR #149); Gly-Glu_N Source
- 2',3'-cyclic GMP [extracellular] ⇌ 2',3'-cyclic GMP [cytoplasm]. 23cGMP transport via diffusion (extracellular to periplasm), no gene assigned. added after the Biolog update (PR #149); seed:rxn07927;2',3'-cyclic GMP_P Source
- H+ [extracellular] + 2-phospho-D-glyceric acid [extracellular] ⇌ 2-phospho-D-glyceric acid [cytoplasm] + H+ [cytoplasm]. D-Glycerate 2-phosphate transport in/out via proton symport, no gene assigned. added after the Biolog update (PR #149); seed:rxn05474;2-phospho-D-glyceric acid_P Source
- H+ [extracellular] + 3-phosphonato-D-glycerate(3-) [extracellular] ⇌ 3-phosphonato-D-glycerate(3-) [cytoplasm] + H+ [cytoplasm]. 3-Phospho-D-glycerate transport in/out via proton symport, no gene assigned. added after the Biolog update (PR #149); seed:rxn05479;3-phosphonato-D-glycerate(3-)_P Source
- D-glucose 1-phosphate [extracellular] ⇌ D-glucose 1-phosphate [cytoplasm]. D-glucose 1-phosphate transport via diffusion, no gene assigned. added after the Biolog update (PR #149); seed:rxn08545;D-glucose 1-phosphate_P Source
- carbamoyl phosphate [extracellular] ⇌ carbamoyl phosphate [cytoplasm]. carbamoyl phosphate nuclear transport via diffusion, no gene assigned. added after the Biolog update (PR #149); seed:rxn09823;carbamoyl phosphate_P Source
- H+ [extracellular] + Met-Ala [extracellular] ⇌ H+ [cytoplasm] + Met-Ala [cytoplasm]. Met-Ala transport via proton symport (extracellular to cytosol), encoded by DAL5 or PTR2. added after the Biolog update (PR #149); Met-Ala_N Source
- H+ [extracellular] + 3-phospho-serine [extracellular] ⇌ 3-phospho-serine [cytoplasm] + H+ [cytoplasm]. O-Phospho-L-serine transport in via proton symport, no gene assigned. added after the Biolog update (PR #149); seed:rxn05640;3-phospho-serine_P Source
- H+ [extracellular] + GMP [extracellular] ⇌ GMP [cytoplasm] + H+ [cytoplasm]. GMP transport via proton symport, no gene assigned. added after the Biolog update (PR #149); seed:rxn05471;GMP_P Source
- myo-inositol hexakisphosphate [extracellular] ⇌ myo-inositol hexakisphosphate [cytoplasm]. myo-inositol phosphate transport via diffusion (extracellular to periplasm), no gene assigned. added after the Biolog update (PR #149); seed:rxn08925;myo-inositol hexakisphosphate_P Source
- D-glucose 6-phosphate [extracellular] ⇌ D-glucose 6-phosphate [cytoplasm]. D-glucose 6-phosphate transport, no gene assigned. added after the Biolog update (PR #149); bigg:G6Ptex;D-glucose 6-phosphate_P Source | MetaNetX ID curated (PR #220)
- UMP [extracellular] ⇌ UMP [cytoplasm]. UMP transport, no gene assigned. added after the Biolog update (PR #149); rhea:27926;UMP_P Source
- H+ [extracellular] + phosphoenolpyruvate [extracellular] ⇌ H+ [cytoplasm] + phosphoenolpyruvate [cytoplasm]. Phosphoenolpyruvate transport in via proton symport, no gene assigned. added after the Biolog update (PR #149); seed:rxn05630;phosphoenolpyruvate_P Source
- D-mannose 6-phosphate [extracellular] ⇌ D-mannose 6-phosphate [cytoplasm]. Mannose 6-phosphate transport via diffusion (extracellular to periplasm), no gene assigned. added after the Biolog update (PR #149); seed:rxn08880;D-mannose 6-phosphate_P Source
- H+ [extracellular] + O-phosphoethanolamine [extracellular] ⇌ H+ [cytoplasm] + O-phosphoethanolamine [cytoplasm]. O-Phosphoryl-Ethanolamine transport in via proton symport, encoded by DNF2. added after the Biolog update (PR #149); seed:rxn05716;O-phosphoethanolamine_P Source
- H+ [extracellular] + 6-phospho-D-gluconate [extracellular] ⇌ 6-phospho-D-gluconate [cytoplasm] + H+ [cytoplasm]. 6-Phospho-D-gluconate transport in/out via proton symport, no gene assigned. added after the Biolog update (PR #149); seed:rxn05482;6-phospho-D-gluconate_P Source
- H+ [extracellular] + D-mannose 1-phosphate [extracellular] ⇌ D-mannose 1-phosphate [cytoplasm] + H+ [cytoplasm]. MAN1P transport in/out via proton symport, no gene assigned. added after the Biolog update (PR #149); seed:rxn05609;D-mannose 1-phosphate_P Source
- 2 H+ [extracellular] + diphosphate [extracellular] ⇌ diphosphate [cytoplasm] + 2 H+ [cytoplasm]. Pyrophosphate transport in via proton symport, no gene assigned. added after the Biolog update (PR #149); seed:rxn11395;diphosphate_P Source
- choline phosphate [extracellular] ⇌ choline phosphate [cytoplasm]. Choline phosphate intracellular transport, no gene assigned. added after the Biolog update (PR #149); choline phosphate_P Source
- thiosulfate [extracellular] ⇌ thiosulfate [cytoplasm]. thiosulfate transport, no gene assigned. added after the Biolog update (PR #149); rhea:32807;thiosulfate_S Source
- H+ [extracellular] + AMP [extracellular] ⇌ AMP [cytoplasm] + H+ [cytoplasm]. AMP transport in/out via proton symport, no gene assigned. added after the Biolog update (PR #149); seed:rxn05497;AMP_P Source
- 2',3'-cyclic AMP [extracellular] ⇌ 2',3'-cyclic AMP [cytoplasm]. 23cAMP transport via diffusion (extracellular to periplasm), no gene assigned. added after the Biolog update (PR #149); seed:rxn07925;2',3'-cyclic AMP_P Source
- H+ [extracellular] + adenosine 2'-phosphate [extracellular] ⇌ adenosine 2'-phosphate [cytoplasm] + H+ [cytoplasm]. Adenosine- 2'-Monophosphate transport in via proton symport, no gene assigned. added after the Biolog update (PR #149); seed:rxn05721;CMP_P Source
- H+ [extracellular] + CMP [extracellular] ⇌ CMP [cytoplasm] + H+ [cytoplasm]. CMP transport in/out via proton symport, no gene assigned. added after the Biolog update (PR #149); seed:rxn05525;CMP_P Source
- D-Glucosamine [extracellular] ⇌ D-Glucosamine [cytoplasm]. D-glucosamine transport via diffusion (extracellular to periplasm), no gene assigned. added after the Biolog update (PR #149); seed:rxn08593;D-Glucosamine_C Source
- glycerone [extracellular] ⇌ glycerone [cytoplasm]. Dihydroxyacetone transport via facilitated diffusion, no gene assigned. added after the Biolog update (PR #149); seed:rxn05532;glycerone_C Source
- H+ [extracellular] + Ala-Leu [extracellular] ⇌ H+ [cytoplasm] + Ala-Leu [cytoplasm]. Ala-Leu transport via proton symport (extracellular to cytosol), encoded by DAL5 or PTR2. added after the Biolog update (PR #149); Ala-Leu_N Source
- H+ [extracellular] + Ala-Gly [extracellular] ⇌ H+ [cytoplasm] + Ala-Gly [cytoplasm]. L-alanylglycine transport via proton antiport, encoded by DAL5 or PTR2. added after the Biolog update (PR #149); seed:rxn12625;Ala-Gly_N Source
- N-acetyl-L-glutamate [extracellular] ⇌ N-acetyl-L-glutamate [cytoplasm]. N-acetyl-L-glutamate transport, no gene assigned. added after the Biolog update (PR #149); N-acetyl-L-glutamate_N Source
- H+ [extracellular] + lipoamide [extracellular] ⇌ H+ [cytoplasm] + lipoamide [cytoplasm]. Lipoamide transport via proton symport, no gene assigned. added after the Biolog update (PR #149); seed:rxn12577;lipoamide_S Source
- L-Methionine S-oxide [extracellular] ⇌ L-Methionine S-oxide [cytoplasm]. L-methionine S-oxide transport via diffusion (extracellular), no gene assigned. added after the Biolog update (PR #149); seed:rxn08915;L-Methionine S-oxide_S Source
- H+ [extracellular] + cysteamine [extracellular] ⇌ H+ [cytoplasm] + cysteamine [cytoplasm]. Cysteamine transport via proton antiport, no gene assigned. added after the Biolog update (PR #149); seed:rxn12622;cysteamine S-phosphate_P Source
- H+ [extracellular] + Ca(2+) [extracellular] ⇌ H+ [cytoplasm] + Ca(2+) [cytoplasm]. Ca(2+) transport, encoded by SMF1. added for BiomassUpdate (PR #174)
- chloride [extracellular] ⇌ chloride [cytoplasm]. chloride transport, encoded by BOR1. added for BiomassUpdate (PR #174)
- H+ [extracellular] + Cu2(+) [extracellular] ⇌ H+ [cytoplasm] + Cu2(+) [cytoplasm]. Cu2(+) transport, encoded by SMF1. added for BiomassUpdate (PR #174)
- H+ [extracellular] + Mn(2+) [extracellular] ⇌ H+ [cytoplasm] + Mn(2+) [cytoplasm]. Mn(2+) transport, encoded by ALR1. added for BiomassUpdate (PR #174)
- H+ [extracellular] + Zn(2+) [extracellular] ⇌ H+ [cytoplasm] + Zn(2+) [cytoplasm]. Zn(2+) transport, encoded by ZRT1 or ZRT2. added for BiomassUpdate (PR #174)
- H+ [extracellular] + Mg(2+) [extracellular] ⇌ H+ [cytoplasm] + Mg(2+) [cytoplasm]. Mg(2+) transport, encoded by HIP1 or ALR1. added for BiomassUpdate (PR #174)
- ethyl hexanoate [cytoplasm] ⇌ ethyl hexanoate [extracellular]. ethyl hexanoate transport, no gene assigned. added for FA ester pathways (PR #190)
- ethyl octanoate [cytoplasm] ⇌ ethyl octanoate [extracellular]. ethyl octanoate transport, no gene assigned. added for FA ester pathways (PR #190)
- ethyl butanoate [cytoplasm] ⇌ ethyl butanoate [extracellular]. ethyl butanoate transport, no gene assigned. added for FA ester pathways (PR #190)
- hexyl acetate [cytoplasm] → hexyl acetate [extracellular]. hexyl acetate transport, no gene assigned. added for FA ester pathways (PR #190)
- ethyl decanoate [cytoplasm] → ethyl decanoate [extracellular]. ethyl decanoate transport, no gene assigned. added for FA ester pathways (PR #190)
- propanal [cytoplasm] ⇌ propanal [extracellular]. propanal transport, cytosol, no gene assigned. added for FA ester pathways (PR #190)
- propanol [cytoplasm] ⇌ propanol [extracellular]. 1-propyl alcohol transport, cytosol, no gene assigned. added for FA ester pathways (PR #190)
- methional [cytoplasm] ⇌ methional [extracellular]. methional transport, cytosol, no gene assigned. added for FA ester pathways (PR #190)
- methionol [cytoplasm] ⇌ methionol [extracellular]. methionol transport, cytosol, no gene assigned. added for FA ester pathways (PR #190)
- (4-hydroxyphenyl)acetaldehyde [cytoplasm] ⇌ (4-hydroxyphenyl)acetaldehyde [extracellular]. (4-hydroxyphenyl)acetaldehyde transport, cytosol, no gene assigned. added for FA ester pathways (PR #190)
- tyrosol [cytoplasm] ⇌ tyrosol [extracellular]. tyrosol transport, cytosol, no gene assigned. added for FA ester pathways (PR #190)
- tyrosyl acetate [cytoplasm] → tyrosyl acetate [extracellular]. tyrosyl acetate transport, no gene assigned. added for FA ester pathways (PR #190)
- methionyl acetate [cytoplasm] → methionyl acetate [extracellular]. methionyl acetate transport, no gene assigned. added for FA ester pathways (PR #190)
- propyl acetate [cytoplasm] → propyl acetate [extracellular]. propyl acetate transport, no gene assigned. added for FA ester pathways (PR #190)
- ethyl (2S)-lactate [cytoplasm] ⇌ ethyl (2S)-lactate [extracellular]. ethyl-(2S)-lactate transport, no gene assigned. Volatile esters and polyphosphate curation (PR #337)
- ethyl (2R)-lactate [cytoplasm] ⇌ ethyl (2R)-lactate [extracellular]. ethyl-(2R)-lactate transport, no gene assigned. Volatile esters and polyphosphate curation (PR #337)
- diethyl succinate [cytoplasm] ⇌ diethyl succinate [extracellular]. diethyl-succinate transport, no gene assigned. Volatile esters and polyphosphate curation (PR #337)
- monoethyl succinate [cytoplasm] ⇌ monoethyl succinate [extracellular]. monoethyl-succinate transport, no gene assigned. Volatile esters and polyphosphate curation (PR #337)
- ethyl benzoate [cytoplasm] ⇌ ethyl benzoate [extracellular]. ethyl-benzoate transport, no gene assigned. Volatile esters and polyphosphate curation (PR #337)
- ethyl pyruvate [cytoplasm] ⇌ ethyl pyruvate [extracellular]. ethyl-pyruvate transport, no gene assigned. Volatile esters and polyphosphate curation (PR #337)
- benzyl acetate [cytoplasm] ⇌ benzyl acetate [extracellular]. benzyl-acetate transport, no gene assigned. Volatile esters and polyphosphate curation (PR #337)
- ethyl isobutyrate [cytoplasm] ⇌ ethyl isobutyrate [extracellular]. ethyl-isobutyrate transport, no gene assigned. Volatile esters and polyphosphate curation (PR #337)
- ethyl 2-methylbutyrate [cytoplasm] ⇌ ethyl 2-methylbutyrate [extracellular]. ethyl-2-methylbutyrate transport, no gene assigned. Volatile esters and polyphosphate curation (PR #337)

Subsystem: Transport [c, e]